One subsystem of 521393.3 (emmamglass/ProbioticsAndWomensHealth), a genome-scale metabolic model of Actinomyces timonensis DSM 23838: 3 reactions and 3 genes.
The model file names no subsystems; reactions are grouped by the subsystem or pathway that their identifiers have in BiGG, VMH, KEGG or MetaCyc, so a group may be only a fragment of its pathway.
Gene identifiers with a prefix, such as paus:NCTC13651_01316, appear to be sequence matches in KEGG and can belong to other species.

1. Acyl-Coa Oxidase, EC 1.3.3.6
   O2 + Hexanoyl-CoA → H2O2 + (2E)-Hexenoyl-CoA  (cytosol)
   Genes: paus:NCTC13651_01316 or fnu:FN1424 or pacd:EGX94_13025

2. Acyl-Coa Oxidase, EC 1.3.3.6
   Myristoyl-CoA + O2 → H2O2 + (2E)-Tetradecenoyl-CoA  (cytosol)
   Genes: pacd:EGX94_13025

3. Acyl-Coa Oxidase, EC 1.3.3.6
   O2 + Palmitoyl-CoA → H2O2 + (2E)-Hexadecenoyl-CoA  (cytosol)
   Genes: pacd:EGX94_13025

Subsystem: fatty acid beta-oxidation II (peroxisome)